Pathway: Histidine metabolism - Shewanella sp. H8
KEGG pathway sheh00340
Organism: Shewanella sp. H8 (Prokaryotes > Bacteria > other Gammaproteobacteria > Shewanella)
Projected from a reference pathway through KEGG orthologs, so not all of it need apply to this organism.
Class: Metabolism > Amino acid metabolism

[Histidine biosynthesis, PRPP => histidine (module M00026, complete in this genome)]
1. 5-Phospho-alpha-D-ribose 1-diphosphate <=> 1-(5-Phospho-D-ribosyl)-ATP. 1-(5-Phospho-D-ribosyl)-ATP + Diphosphate <=> ATP + 5-Phospho-alpha-D-ribose 1-diphosphate (R01071, EC 2.4.2.17). Catalysed by ATP phosphoribosyltransferase: hisG (ABIS04_08080).
2. 1-(5-Phospho-D-ribosyl)-ATP => Phosphoribosyl-AMP. 1-(5-Phospho-D-ribosyl)-ATP + H2O <=> Phosphoribosyl-AMP + Diphosphate (R04035, EC 3.6.1.31). Catalysed by phosphoribosyl-AMP cyclohydrolase / phosphoribosyl-ATP pyrophosphohydrolase: hisIE (ABIS04_08045).
3. Phosphoribosyl-AMP => 5-(5-Phospho-D-ribosylaminoformimino)-1-(5-phosphoribosyl)-imidazole-4-carboxamide. Phosphoribosyl-AMP + H2O <=> 5-(5-Phospho-D-ribosylaminoformimino)-1-(5-phosphoribosyl)-imidazole-4-carboxamide (R04037, EC 3.5.4.19). Catalysed by phosphoribosyl-AMP cyclohydrolase / phosphoribosyl-ATP pyrophosphohydrolase: hisIE.
4. 5-(5-Phospho-D-ribosylaminoformimino)-1-(5-phosphoribosyl)-imidazole-4-carboxamide <=> N-(5'-Phospho-D-1'-ribulosylformimino)-5-amino-1-(5''-phospho-D-ribosyl)-4-imidazolecarboxamide (R04640, EC 5.3.1.16). Catalysed by phosphoribosylformimino-5-aminoimidazole carboxamide ribotide isomerase: hisA (ABIS04_08055).
5. N-(5'-Phospho-D-1'-ribulosylformimino)-5-amino-1-(5''-phospho-D-ribosyl)-4-imidazolecarboxamide => D-erythro-1-(Imidazol-4-yl)glycerol 3-phosphate. N-(5'-Phospho-D-1'-ribulosylformimino)-5-amino-1-(5''-phospho-D-ribosyl)-4-imidazolecarboxamide + L-Glutamine <=> D-erythro-1-(Imidazol-4-yl)glycerol 3-phosphate + 1-(5'-Phosphoribosyl)-5-amino-4-imidazolecarboxamide + L-Glutamate (R04558, EC 4.3.2.10). Catalysed by imidazole glycerol-phosphate synthase subunit HisF: hisF (ABIS04_08050); imidazole glycerol-phosphate synthase subunit HisH: hisH (ABIS04_08060).
6. D-erythro-1-(Imidazol-4-yl)glycerol 3-phosphate => 3-(Imidazol-4-yl)-2-oxopropyl phosphate. D-erythro-1-(Imidazol-4-yl)glycerol 3-phosphate <=> 3-(Imidazol-4-yl)-2-oxopropyl phosphate + H2O (R03457, EC 4.2.1.19). Catalysed by imidazoleglycerol-phosphate dehydratase / histidinol-phosphatase: hisB (ABIS04_08065).
7. 3-(Imidazol-4-yl)-2-oxopropyl phosphate <=> L-Histidinol phosphate. L-Histidinol phosphate + 2-Oxoglutarate <=> 3-(Imidazol-4-yl)-2-oxopropyl phosphate + L-Glutamate (R03243, EC 2.6.1.9). Catalysed by histidinol-phosphate aminotransferase: hisC (ABIS04_08070).
8. L-Histidinol phosphate => L-Histidinol. L-Histidinol phosphate + H2O <=> L-Histidinol + Orthophosphate (R03013, EC 3.1.3.15). Catalysed by imidazoleglycerol-phosphate dehydratase / histidinol-phosphatase: hisB.
9. L-Histidinol => L-Histidinal. L-Histidinol + NAD+ <=> L-Histidinal + NADH + H+ (R03012, EC 1.1.1.23). Catalysed by histidinol dehydrogenase: hisD (ABIS04_08075).
10. L-Histidinal => L-Histidine. L-Histidinal + H2O + NAD+ <=> L-Histidine + NADH + H+ (R01163, EC 1.1.1.23). Catalysed by histidinol dehydrogenase: hisD.

[Further reactions]
L-Histidine => Urocanate. L-Histidine <=> Urocanate + Ammonia (R01168, EC 4.3.1.3). Catalysed by histidine ammonia-lyase: ABIS04_01550.
4-Imidazolone-5-propanoate => N-Formimino-L-glutamate. 4-Imidazolone-5-propanoate + H2O <=> N-Formimino-L-glutamate (R02288, EC 3.5.2.7). Catalysed by imidazolonepropionase: hutI (ABIS04_19190).

[Modules complete in this genome]
Histidine biosynthesis, PRPP => histidine (M00026)
